Glutamate metabolism in Cutibacterium acnes J139
Subsystem of AGORA2 Cutibacterium acnes J139, a genome-scale metabolic model of Cutibacterium acnes J139, version 2.01. It holds 10 reactions and 14 genes.

1. D-Glutamate hydro-lyase (cyclizing)
   D-Glutamate ⇌ 5-Oxo-D-proline + Water  (cytosol)
   Genes: HMPREF9206_RS12420

2. glutamate racemase, EC 5.1.1.3
   D-Glutamate ⇌ L-glutamate  (cytosol)
   Genes: 679194.3.1847.peg
   MetaNetX MNXR31606

3. ATP:L-glutamate 1-phosphotransferase
   ATP + L-glutamate + proton ⇌ ADP + L-Glutamyl 1-phosphate  (cytosol)
   Genes: HMPREF9206_RS04910 or WP_002513870.1 or WP_002513147.1

4. Glutamine Synthetase, EC 6.3.1.2
   ATP + L-glutamate + Ammonium → ADP + L-glutamine + proton + hydrogenphosphate  (cytosol)
   Genes: 679194.3.1259_18.peg or 679194.3.1267_18.peg
   Rhea 16172; KEGG R00253; MetaNetX MNXR100024

5. L-Glutamate:NADP+ oxidoreductase (transaminating), EC 1.4.1.13
   2 L-glutamate + Nicotinamide adenine dinucleotide phosphate ⇌ 2-Oxoglutarate + L-glutamine + proton + Nicotinamide adenine dinucleotide phosphate - reduced  (cytosol)
   Genes: HMPREF9206_RS06190 and HMPREF9206_RS06185
   MetaNetX MNXR31609

6. glutamate dehydrogenase (NADP), EC 1.4.1.4
   L-glutamate + Water + Nicotinamide adenine dinucleotide phosphate ⇌ 2-Oxoglutarate + proton + Nicotinamide adenine dinucleotide phosphate - reduced + Ammonium  (cytosol)
   Genes: 679194.3.1530_8.peg
   MetaNetX MNXR82980

7. glutamate synthase (NADH2), EC 1.4.1.13
   2-Oxoglutarate + L-glutamine + proton + Nicotinamide adenine dinucleotide - reduced → 2 L-glutamate + Nicotinamide adenine dinucleotide  (cytosol)
   Genes: 679194.3.859_2.peg or 679194.3.860_1.peg
   MetaNetX MNXR31608

8. glutamate dehydrogenase (NAD), EC 1.4.1.4
   L-glutamate + Water + Nicotinamide adenine dinucleotide → 2-Oxoglutarate + proton + Nicotinamide adenine dinucleotide - reduced + Ammonium  (cytosol)
   Genes: 679194.3.686_7.peg
   MetaNetX MNXR82979

9. 1-pyrroline-5-carboxylate dehydrogenase, EC 1.5.1.12
   1-Pyrroline-5-carboxylate + 2 Water + Nicotinamide adenine dinucleotide → L-glutamate + proton + Nicotinamide adenine dinucleotide - reduced  (cytosol)
   Genes: HMPREF9206_RS04030
   MetaNetX MNXR69619

10. 1-pyrroline-5-carboxylate dehydrogenase, EC 1.5.1.12
   L-Glutamate 5-semialdehyde + Water + Nicotinamide adenine dinucleotide → L-glutamate + 2 proton + Nicotinamide adenine dinucleotide - reduced  (cytosol)
   Genes: HMPREF9206_RS04030
   MetaNetX MNXR32297